# Cardiolipin Biosynthesis CL(12:0/16:1(9Z)/22:0/22:0) (PW007511)

Organism: Saccharomyces cerevisiae S288C
Source: YMDB

## Reactions of these enzymes among the pathway's metabolites
1. PA(12:0/16:1(9Z)) + Hydrogen Ion + Cytidine triphosphate => Pyrophosphate + CDP-DG(12:0/16:1(9Z)); enzyme: Phosphatidate cytidylyltransferase (CDS1), Phosphatidate cytidylyltransferase, mitochondrial (TAM41)
2. CDP-DG(12:0/16:1(9Z)) + Glycerol 3-phosphate => PGP(16:0/16:0) + Hydrogen Ion + Cytidine monophosphate; enzyme: CDP-diacylglycerol--glycerol-3-phosphate 3-phosphatidyltransferase (PGS1)
3. PGP(16:0/16:0) + water => phosphate + PG(16:0/16:0); enzyme: Phosphatidylglycerophosphatase GEP4, mitochondrial (GEP4)
4. PG(16:0/16:0) + CDP-DG(22:0/22:0) => Cytidine monophosphate + Hydrogen Ion + CL(12:0/16:1(9Z)/22:0/22:0); enzyme: Cardiolipin synthase (CRD1)
5. CL(12:0/16:1(9Z)/22:0/22:0) => 1-MLCL(0:0/16:0/16:0/16:0); enzyme: Cld1p (N1P9W4)
6. 2-MLCL(16:0/16:0/16:0/0:0) => CL(12:0/16:1(9Z)/22:0/22:0); enzyme: Taz1p (N1NWI7)

## Proteins
Probable 1-acyl-sn-glycerol-3-phosphate acyltransferase (SLC1, YDL052C, P33333); Glycerol-3-phosphate O-acyltransferase 1 (GPT1, YBL011W, P32784); Glycerol-3-phosphate O-acyltransferase 2 (GPT2, YKR067W, P36148); Lysophospholipid acyltransferase (ALE1, YOR175C, Q08548); CDP-diacylglycerol--glycerol-3-phosphate 3-phosphatidyltransferase (PGS1, YCL004W, P25578); Phosphatidate cytidylyltransferase (CDS1, YBR029C, P38221); Cardiolipin synthase (CRD1, YDL142C, Q07560); Lipase 5 (TGL5, YOR081C, Q12043); Lipase 4 (TGL4, YKR089C, P36165); Phosphatidylglycerophosphatase GEP4, mitochondrial (GEP4, YHR100C, P38812); Taz1p (N1NWI7); Cld1p (N1P9W4); Mitochondrial distribution and morphology protein 35 (MDM35, YKL053C-A, O60200); Mitochondrial distribution and morphology protein 10 (MDM10, YAL010C, P18409); Maintenance of mitochondrial morphology protein 1 (MMM1, YLL006W, P41800); Mitochondrial distribution and morphology protein 34 (MDM34, YGL219C, P53083); Phosphatidate cytidylyltransferase, mitochondrial (TAM41, YGR046W, P53230); Protein UPS1, mitochondrial (UPS1, YLR193C, Q05776); Lysophosphatidic acid:oleoyl-CoA acyltransferase 1 (LOA1, YPR139C, Q06508); Mitochondrial distribution and morphology protein 12 (MDM12, YOL009C, Q92328)

## Metabolites
Coenzyme A; Glycerol 3-phosphate; Pyrophosphate; LPA(16:0/0:0); Cytidine triphosphate; Palmityl-CoA; Dihydroxyacetone phosphate; Cytidine monophosphate; NADPH; NADP; hexadec-2-enoyl-CoA; palmitoyl-CoA; hydron; water; phosphate; PA(12:0/16:1(9Z)); PA(16:0/16:1(9Z)); CL(12:0/16:1(9Z)/22:0/22:0); 1-MLCL(0:0/16:0/16:0/16:0); 2-MLCL(16:0/16:0/16:0/0:0); CDP-DG(12:0/16:1(9Z)); CDP-DG(22:0/22:0); PGP(16:0/16:0); PG(16:0/16:0); Glycerone phosphate